Pathway: Metabolic pathways - Paenibacillus sp. IHBB 10380 (part 6 of 7)
KEGG pathway pih01100
Organism: Paenibacillus sp. IHBB 10380 (Prokaryotes > Bacteria > Bacilli > Paenibacillus)
Projected from a reference pathway through KEGG orthologs, so not all of it need apply to this organism.

Further reactions:
- (S)-2-Methylbutanoyl-CoA <=> [Dihydrolipoyllysine-residue (2-methylpropanoyl)transferase] S-(2-methylbutanoyl)dihydrolipoyllysine. (S)-2-Methylbutanoyl-CoA + Enzyme N6-(dihydrolipoyl)lysine <=> CoA + [Dihydrolipoyllysine-residue (2-methylpropanoyl)transferase] S-(2-methylbutanoyl)dihydrolipoyllysine (R03174, EC 2.3.1.168). Catalysed by 2-oxoisovalerate dehydrogenase E2 component (dihydrolipoyl transacylase): UB51_05040.
- alpha-D-Glucose <=> D-Fructose (R00878, EC 5.3.1.5). Catalysed by xylose isomerase: UB51_18710.
- D-Fructose <=> D-Fructose 6-phosphate. ATP + D-Fructose <=> ADP + D-Fructose 6-phosphate (R00760, EC 2.7.1.4). Catalysed by fructokinase: UB51_15605.
- D-Fructose 1-phosphate <=> Glycerone phosphate. D-Fructose 1-phosphate <=> Glycerone phosphate + D-Glyceraldehyde (R02568, EC 4.1.2.13). Catalysed by fructose-bisphosphate aldolase, class II: UB51_22675.
- alpha-D-Glucose <=> beta-D-Glucose (R01602, EC 5.1.3.3). Catalysed by aldose 1-epimerase: UB51_07815, UB51_18160.
- beta-D-Glucose <=> beta-D-Glucose 6-phosphate. ATP + beta-D-Glucose <=> ADP + beta-D-Glucose 6-phosphate (R01600, EC 2.7.1.2). Catalysed by glucokinase: UB51_22900.
- alpha-D-Glucose <=> Dextrin. Dextrin + H2O <=> D-Glucose + Dextrin (R01791, EC 3.2.1.10). Catalysed by oligo-1,6-glucosidase: UB51_17390, UB51_25700.
- alpha-D-Glucose 6-phosphate <=> alpha-D-Glucose. Protein N(pi)-phospho-L-histidine + D-Glucose <=> Protein histidine + alpha-D-Glucose 6-phosphate (R02738, EC 2.7.1.199). Catalysed by sugar PTS system EIIA component: UB51_00625, UB51_05070; glucose PTS system EIICBA or EIICB component: UB51_02770, UB51_04220.
- CTP <=> CMP. CTP + H2O <=> CMP + Diphosphate (R00515, EC 3.6.1.-). Catalysed by nucleoside triphosphate pyrophosphatase: UB51_02255.
- CMP <=> Cytidine. CMP + H2O <=> Cytidine + Orthophosphate (R00511, EC 3.1.3.5). Catalysed by 5'-nucleotidase: UB51_15330; 5'-nucleotidase / UDP-sugar diphosphatase: UB51_18095.
- Cytidine <=> Uridine. Cytidine + H2O <=> Uridine + Ammonia (R01878, EC 3.5.4.5). Catalysed by cytidine deaminase: UB51_03475, UB51_09990.
- Cytidine <=> Cytosine. Cytidine + Orthophosphate <=> Cytosine + alpha-D-Ribose 1-phosphate (R02296, EC 2.4.2.2). Catalysed by pyrimidine-nucleoside phosphorylase: deoA; purine/pyrimidine-nucleoside phosphorylase: UB51_16470.
- CMP <=> Cytidine. ATP + Cytidine <=> ADP + CMP (R00513, EC 2.7.1.48). Catalysed by uridine kinase: UB51_21500.
- CMP <=> Cytidine. UTP + Cytidine <=> UDP + CMP (R00516). Catalysed by uridine kinase: UB51_21500.
- CMP <=> Cytidine. GTP + Cytidine <=> GDP + CMP (R00517, EC 2.7.1.48). Catalysed by uridine kinase: UB51_21500.
- CMP <=> Cytidine. dATP + Cytidine <=> dADP + CMP (R01548). Catalysed by uridine kinase: UB51_21500.
- CMP <=> Cytidine. dGTP + Cytidine <=> dGDP + CMP (R02091). Catalysed by uridine kinase: UB51_21500.
- CMP <=> Cytidine. dCTP + Cytidine <=> dCDP + CMP (R02371). Catalysed by uridine kinase: UB51_21500.
- CMP <=> Cytidine. dUTP + Cytidine <=> dUDP + CMP (R02372). Catalysed by uridine kinase: UB51_21500.
- CDP <=> CMP. ATP + CMP <=> ADP + CDP (R00512, EC 2.7.4.25). Catalysed by CMP/dCMP kinase: UB51_05340.
- dUDP <=> dUMP. ATP + dUMP <=> ADP + dUDP (R02098, EC 2.7.4.9). Catalysed by dTMP kinase: UB51_22185.
- dUMP <=> dCMP. dCMP + H2O <=> dUMP + Ammonia (R01663, EC 3.5.4.12). Catalysed by dCMP deaminase: UB51_03185.
- dUTP <=> UTP. UTP + Formate <=> dUTP + CO2 + H2O (R11635, EC 1.1.98.6). Catalysed by ribonucleoside-triphosphate reductase (formate): UB51_00910.
- CTP <=> dCTP. CTP + Formate <=> dCTP + CO2 + H2O (R11636, EC 1.1.98.6). Catalysed by ribonucleoside-triphosphate reductase (formate): UB51_00910.
- L-Serine <=> Dehydroalanine. L-Serine <=> Dehydroalanine + H2O (R00590, EC 4.3.1.17). Catalysed by L-serine dehydratase: UB51_08395, UB51_08405, UB51_08410, UB51_13675, UB51_13680.
- L-Serine <=> 5,10-Methylenetetrahydromethanopterin. L-Serine + 5,6,7,8-Tetrahydromethanopterin <=> 5,10-Methylenetetrahydromethanopterin + Glycine + H2O (R09099, EC 2.1.2.1). Catalysed by glycine hydroxymethyltransferase: UB51_00325, UB51_08800, UB51_20355.
- Chitin <=> N-Acetyl-D-glucosamine. Chitin + H2O <=> N-Acetyl-D-glucosamine + Chitin (R01206, EC 3.2.1.14). Catalysed by chitinase: UB51_00600, UB51_17375, UB51_17380, UB51_19835, UB51_23285, UB51_24865.
- Chitosan <=> D-Glucosaminide. Chitosan + H2O <=> D-Glucosaminide + Chitosan (R02833, EC 3.2.1.132). Catalysed by chitosanase: UB51_10650.
- Chitin <=> Chitobiose. Chitin + H2O <=> Chitobiose + Chitin (R02334, EC 3.2.1.14). Catalysed by chitinase: UB51_00600, UB51_17375, UB51_17380, UB51_19835, UB51_23285, UB51_24865.
- Chitobiose <=> N-Acetyl-D-glucosamine. Chitobiose + H2O <=> 2 N-Acetyl-D-glucosamine (R00022, EC 3.2.1.52). Catalysed by beta-N-acetylhexosaminidase: UB51_04765, UB51_09455, UB51_11670; hexosaminidase: UB51_21510.
- Uroporphyrinogen I <=> Coproporphyrinogen I. Uroporphyrinogen I <=> Coproporphyrinogen I + 4 CO2 (R04972, EC 4.1.1.37). Catalysed by uroporphyrinogen decarboxylase: UB51_14415.
- Heme <=> Heme O. Heme + H2O + trans,trans-Farnesyl diphosphate <=> Heme O + Diphosphate (R07411, EC 2.5.1.141). Catalysed by heme o synthase: UB51_18135.
- Heme O <=> Heme A. Heme O + H2O + 2 Acceptor <=> Heme A + 2 Reduced acceptor (R07412, EC 1.17.99.9). Catalysed by heme a synthase: UB51_01645.
- L-Proline <=> Hydroxyproline. L-Proline + 2-Oxoglutarate + Oxygen <=> Hydroxyproline + Succinate + CO2 (R01252, EC 1.14.11.2). Catalysed by prolyl 4-hydroxylase: UB51_23050.
- Hydroxyproline <=> L-1-Pyrroline-3-hydroxy-5-carboxylate. Hydroxyproline + NAD+ <=> L-1-Pyrroline-3-hydroxy-5-carboxylate + NADH + H+ (R03291, EC 1.5.1.2). Catalysed by pyrroline-5-carboxylate reductase: UB51_05775.
- Hydroxyproline <=> L-1-Pyrroline-3-hydroxy-5-carboxylate. Hydroxyproline + NADP+ <=> L-1-Pyrroline-3-hydroxy-5-carboxylate + NADPH + H+ (R03293, EC 1.5.1.2). Catalysed by pyrroline-5-carboxylate reductase: UB51_05775.
- alpha-D-Ribose 1-phosphate <=> D-Ribose 5-phosphate (R01057, EC 5.4.2.2, 5.4.2.7). Catalysed by phosphoglucomutase: UB51_20240; phosphopentomutase: UB51_05135, UB51_09980, UB51_21470.
- UMP <=> UTP. UTP + H2O <=> UMP + Diphosphate (R00662, EC 3.6.1.-). Catalysed by nucleoside triphosphate pyrophosphatase: UB51_02255.
- UMP <=> Uridine. UMP + H2O <=> Uridine + Orthophosphate (R00963, EC 3.1.3.5). Catalysed by 5'-nucleotidase: UB51_15330; 5'-nucleotidase / UDP-sugar diphosphatase: UB51_18095.
- UMP <=> Uracil. UMP + Diphosphate <=> Uracil + 5-Phospho-alpha-D-ribose 1-diphosphate (R00966, EC 2.4.2.9). Catalysed by uracil phosphoribosyltransferase: UB51_20350; pyrimidine operon attenuation protein / uracil phosphoribosyltransferase: UB51_03835.
- UMP <=> Uridine. UTP + Uridine <=> UDP + UMP (R00967). Catalysed by uridine kinase: UB51_21500.
- UMP <=> Uridine. GTP + Uridine <=> GDP + UMP (R00968, EC 2.7.1.48). Catalysed by uridine kinase: UB51_21500.
- UMP <=> Uridine. ITP + Uridine <=> IDP + UMP (R00970). Catalysed by uridine kinase: UB51_21500.
- UMP <=> Uridine. dGTP + Uridine <=> dGDP + UMP (R01880). Catalysed by uridine kinase: UB51_21500.
- UMP <=> Uridine. dTTP + Uridine <=> dTDP + UMP (R02097). Catalysed by uridine kinase: UB51_21500.
- UMP <=> Uridine. dCTP + Uridine <=> dCDP + UMP (R02327). Catalysed by uridine kinase: UB51_21500.
- UMP <=> Uridine. dUTP + Uridine <=> dUDP + UMP (R02332). Catalysed by uridine kinase: UB51_21500.
- Thiamin diphosphate <=> Thiamin monophosphate. Thiamin diphosphate + H2O <=> Thiamin monophosphate + Orthophosphate (R00615, EC 3.6.1.-). Catalysed by ribosome biogenesis GTPase / thiamine phosphate phosphatase: UB51_02870, UB51_04450.
- Thiamin diphosphate <=> Thiamin triphosphate. Thiamin diphosphate + ADP <=> Thiamin triphosphate + AMP (R11319, EC 2.7.4.3). Catalysed by adenylate kinase: UB51_19465.
- Inositol 1-phosphate <=> myo-Inositol. Inositol 1-phosphate + H2O <=> myo-Inositol + Orthophosphate (R01185, EC 3.1.3.25). Catalysed by myo-inositol-1(or 4)-monophosphatase: UB51_10320, UB51_25910.
- 2,4,6/3,5-Pentahydroxycyclohexanone <=> 3D-3,5/4-Trihydroxycyclohexane-1,2-dione. 2,4,6/3,5-Pentahydroxycyclohexanone <=> 3D-3,5/4-Trihydroxycyclohexane-1,2-dione + H2O (R02782, EC 4.2.1.44). Catalysed by inosose dehydratase: UB51_23660.
- Links Menaquinol and Menaquinone. 2 Menaquinol + Oxygen + n H+ <=> 2 Menaquinone + 2 H2O + n H+ (R09492, EC 7.1.1.5). Catalysed by cytochrome aa3-600 menaquinol oxidase subunit I: UB51_01450; cytochrome aa3-600 menaquinol oxidase subunit III: UB51_01445; cytochrome aa3-600 menaquinol oxidase subunit IV: UB51_01440.
- Menaquinone <=> Menaquinol. Menaquinone + H+ + NADH <=> Menaquinol + NAD+ (R02964, EC 1.6.5.2). Catalysed by NAD(P)H dehydrogenase (quinone): UB51_21490.
- 2-Polyprenyl-6-methoxy-1,4-benzoquinone <=> 2-Polyprenyl-3-methyl-6-methoxy-1,4-benzoquinone. 2-Polyprenyl-6-methoxy-1,4-benzoquinone + S-Adenosyl-L-methionine <=> 2-Polyprenyl-3-methyl-6-methoxy-1,4-benzoquinone + S-Adenosyl-L-homocysteine (R08774). Catalysed by demethylmenaquinone methyltransferase / 2-methoxy-6-polyprenyl-1,4-benzoquinol methylase: UB51_05445.
- Links Ubiquinol and Ubiquinone. 2 Ubiquinol + Oxygen + 4 H+ <=> 2 Ubiquinone + 2 H2O + 4 H+ (R11325, EC 7.1.1.7). Catalysed by cytochrome bd ubiquinol oxidase subunit I: UB51_08540, UB51_20765; cytochrome bd ubiquinol oxidase subunit II: UB51_08535, UB51_20760.
- L-Homocysteine <=> Hydrogen sulfide. L-Homocysteine + H2O <=> Hydrogen sulfide + Ammonia + 2-Oxobutanoate (R01283, EC 4.4.1.2). Catalysed by cystathionine gamma-lyase / homocysteine desulfhydrase: UB51_24975.
- meso-2,6-Diaminoheptanedioate <=> UDP-N-acetylmuramoyl-L-alanyl-gamma-D-glutamyl-meso-2,6-diaminopimelate. ATP + UDP-N-acetylmuramoyl-L-alanyl-D-glutamate + meso-2,6-Diaminoheptanedioate <=> ADP + Orthophosphate + UDP-N-acetylmuramoyl-L-alanyl-gamma-D-glutamyl-meso-2,6-diaminopimelate (R02788, EC 6.3.2.13). Catalysed by UDP-N-acetylmuramoyl-L-alanyl-D-glutamate--2,6-diaminopimelate ligase: UB51_03700.
- UDP-N-acetylmuramoyl-L-alanyl-gamma-D-glutamyl-meso-2,6-diaminopimelate <=> UDP-N-acetylmuramoyl-L-alanyl-D-glutamyl-6-carboxy-L-lysyl-D-alanyl-D-alanine. ATP + UDP-N-acetylmuramoyl-L-alanyl-gamma-D-glutamyl-meso-2,6-diaminopimelate + D-Alanyl-D-alanine <=> ADP + Orthophosphate + UDP-N-acetylmuramoyl-L-alanyl-D-glutamyl-6-carboxy-L-lysyl-D-alanyl-D-alanine (R04617, EC 6.3.2.10). Catalysed by UDP-N-acetylmuramoyl-tripeptide--D-alanyl-D-alanine ligase: UB51_03705.
- UDP-N-acetylmuramoyl-L-alanyl-D-glutamyl-6-carboxy-L-lysyl-D-alanyl-D-alanine <=> Undecaprenyl-diphospho-N-acetylmuramoyl-L-alanyl-D-glutamyl-meso-2,6-diaminopimeloyl-D-alanyl-D-alanine. UDP-N-acetylmuramoyl-L-alanyl-D-glutamyl-6-carboxy-L-lysyl-D-alanyl-D-alanine + di-trans,poly-cis-Undecaprenyl phosphate <=> UMP + Undecaprenyl-diphospho-N-acetylmuramoyl-L-alanyl-D-glutamyl-meso-2,6-diaminopimeloyl-D-alanyl-D-alanine (R05630, EC 2.7.8.13). Catalysed by phospho-N-acetylmuramoyl-pentapeptide-transferase: UB51_03710.
- Undecaprenyl-diphospho-N-acetylmuramoyl-L-alanyl-D-glutamyl-meso-2,6-diaminopimeloyl-D-alanyl-D-alanine <=> Undecaprenyl-diphospho-N-acetylmuramoyl-(N-acetylglucosamine)-L-alanyl-D-glutamyl-meso-2,6-diaminopimeloyl-D-alanyl-D-alanine. Undecaprenyl-diphospho-N-acetylmuramoyl-L-alanyl-D-glutamyl-meso-2,6-diaminopimeloyl-D-alanyl-D-alanine + UDP-N-acetyl-alpha-D-glucosamine <=> Undecaprenyl-diphospho-N-acetylmuramoyl-(N-acetylglucosamine)-L-alanyl-D-glutamyl-meso-2,6-diaminopimeloyl-D-alanyl-D-alanine + UDP (R05032, EC 2.4.1.227). Catalysed by UDP-N-acetylglucosamine--N-acetylmuramyl-(pentapeptide) pyrophosphoryl-undecaprenol N-acetylglucosamine transferase: UB51_03725, UB51_23820.
- Sucrose <=> D-Glucose + D-Fructose. Sucrose + H2O <=> D-Fructose + D-Glucose (R00801, EC 3.2.1.10). Catalysed by oligo-1,6-glucosidase: UB51_17390, UB51_25700.
- alpha,alpha-Trehalose <=> D-Glucose. alpha,alpha-Trehalose + Orthophosphate <=> D-Glucose + beta-D-Glucose 1-phosphate (R02727, EC 2.4.1.64). Catalysed by alpha,alpha-trehalose phosphorylase: UB51_06200.
- alpha,alpha'-Trehalose 6-phosphate <=> D-Glucose. H2O + alpha,alpha'-Trehalose 6-phosphate <=> D-Glucose + D-Glucose 6-phosphate (R00837, EC 3.2.1.93). Catalysed by trehalose-6-phosphate hydrolase: UB51_11790.
- Cellobiose <=> D-Glucose. Cellobiose + H2O <=> 2 D-Glucose (R00306, EC 3.2.1.21). Catalysed by beta-glucosidase: UB51_19130, UB51_23080, UB51_24880.
- Cellulose <=> Cellodextrin. Cellulose + H2O <=> Cellulose + Cellodextrin (R11307, EC 3.2.1.4). Catalysed by endoglucanase: UB51_01090.
- Cellodextrin <=> Cellobiose. Cellodextrin + (n-2) H2O <=> (n-2) D-Glucose + Cellobiose (R02887, EC 3.2.1.21). Catalysed by beta-glucosidase: UB51_19130, UB51_23080, UB51_24880.
- Cellodextrin <=> Cellobiose (R11308, EC 3.2.1.4). Catalysed by endoglucanase: UB51_01090.
- beta-D-Glucoside <=> D-Glucose. beta-D-Glucoside + H2O <=> D-Glucose + ROH (R03527, EC 3.2.1.21). Catalysed by beta-glucosidase: UB51_19130, UB51_23080, UB51_24880.
- D-Glucuronolactone <=> D-Glucarate. D-Glucuronolactone + NAD+ + 2 H2O <=> D-Glucarate + NADH + H+ (R02957, EC 1.2.1.3). Catalysed by aldehyde dehydrogenase (NAD+): UB51_20665.
- O-Succinyl-L-homoserine <=> 2-Oxobutanoate. O-Succinyl-L-homoserine + H2O <=> 2-Oxobutanoate + Succinate + Ammonia (R00999, EC 2.5.1.48). Catalysed by cystathionine gamma-synthase: UB51_15585.
- O-Succinyl-L-homoserine <=> L-Homocysteine. O-Succinyl-L-homoserine + Hydrogen sulfide <=> L-Homocysteine + Succinate (R01288, EC 2.5.1.48). Catalysed by cystathionine gamma-synthase: UB51_15585.
- Adenosyl cobyrinate hexaamide <=> Adenosyl cobinamide. Adenosyl cobyrinate hexaamide + (R)-1-Aminopropan-2-ol <=> Adenosyl cobinamide + H2O (R05226, EC 3.5.1.90). Catalysed by adenosylcobinamide hydrolase: UB51_16105.
- Indole-3-acetaldehyde <=> Indole-3-acetate. Indole-3-acetaldehyde + NAD+ + H2O <=> Indole-3-acetate + NADH + H+ (R02678, EC 1.2.1.3). Catalysed by aldehyde dehydrogenase (NAD+): UB51_20665.
- (Indol-3-yl)acetamide <=> Indole-3-acetate. (Indol-3-yl)acetamide + H2O <=> Indole-3-acetate + Ammonia (R03096, EC 3.5.1.4). Catalysed by amidase: UB51_02885, UB51_07390, UB51_23025.
- Formylanthranilate <=> Anthranilate. Formylanthranilate + H2O <=> Formate + Anthranilate (R00988, EC 3.5.1.9). Catalysed by arylformamidase: UB51_08645.
- 3-Hydroxyanthranilate <=> Cinnavalininate. 2 3-Hydroxyanthranilate + 4 Oxygen <=> Cinnavalininate + 2 Superoxide + 2 Hydrogen peroxide + 2 H+ (R02670, EC 1.11.1.6). Catalysed by catalase: UB51_24895.
- Nicotinate D-ribonucleotide <=> Nicotinate. Nicotinate D-ribonucleotide + Diphosphate + ADP + Orthophosphate <=> Nicotinate + 5-Phospho-alpha-D-ribose 1-diphosphate + ATP + H2O + H+ (R01724, EC 6.3.4.21). Catalysed by nicotinate phosphoribosyltransferase: UB51_12195.
- Nicotinate D-ribonucleotide <=> Nicotinate D-ribonucleoside. Nicotinate D-ribonucleotide + H2O <=> Nicotinate D-ribonucleoside + Orthophosphate (R03346, EC 3.1.3.5). Catalysed by 5'-nucleotidase: UB51_15330; 5'-nucleotidase / UDP-sugar diphosphatase: UB51_18095.
- Nicotinate D-ribonucleoside <=> Nicotinate. Nicotinate D-ribonucleoside + Orthophosphate <=> Nicotinate + alpha-D-Ribose 1-phosphate + H+ (R02295, EC 2.4.2.1). Catalysed by purine-nucleoside phosphorylase: UB51_05140, UB51_09570; purine-nucleoside phosphorylase: UB51_09975, UB51_21480.
- NAD+ <=> NADP+. ATP + NAD+ <=> ADP + NADP+ (R00104, EC 2.7.1.23). Catalysed by NAD+ kinase: ppnK (UB51_18195).
- NAD+ <=> Nicotinamide. NAD+ + Histone N6-acetyl-L-lysine + H2O <=> Nicotinamide + Histone-L-lysine + O-Acetyl-ADP-ribose + H+ (R10633, EC 2.3.1.286). Catalysed by NAD-dependent protein deacetylase/lipoamidase: UB51_02690.
- NAD+ <=> Nicotinamide. NAD+ + Protein N6-acetyl-L-lysine + H2O <=> Nicotinamide + Protein lysine + O-Acetyl-ADP-ribose + H+ (R10634, EC 2.3.1.286). Catalysed by NAD-dependent protein deacetylase/lipoamidase: UB51_02690.
- dGDP <=> dGTP. dGTP + Pyruvate <=> dGDP + Phosphoenolpyruvate (R01858, EC 2.7.1.40). Catalysed by pyruvate kinase: UB51_15185, UB51_18810.
- dGDP <=> dGMP. ATP + dGMP <=> ADP + dGDP (R02090, EC 2.7.4.8). Catalysed by guanylate kinase: UB51_04400.
- dCDP <=> dCMP. ATP + dCMP <=> ADP + dCDP (R01665, EC 2.7.4.25). Catalysed by CMP/dCMP kinase: UB51_05340.
- 4-Methyl-2-oxopentanoate <=> L-Leucine. L-Leucine + H2O + NAD+ <=> 4-Methyl-2-oxopentanoate + Ammonia + NADH + H+ (R01088, EC 1.4.1.9). Catalysed by leucine dehydrogenase: UB51_11910.
- Links Enzyme N6-(lipoyl)lysine + 4-Methyl-2-oxopentanoate and [Dihydrolipoyllysine-residue (2-methylpropanoyl)transferase] S-(3-methylbutanoyl)dihydrolipoyllysine. 4-Methyl-2-oxopentanoate + Enzyme N6-(lipoyl)lysine <=> [Dihydrolipoyllysine-residue (2-methylpropanoyl)transferase] S-(3-methylbutanoyl)dihydrolipoyllysine + CO2 (R01702, EC 1.2.4.4). Catalysed by 2-oxoisovalerate dehydrogenase E1 component subunit beta: UB51_05035.
- 1,4-beta-D-Mannan <=> D-Mannose. 1,4-beta-D-Mannan + (n-1) H2O <=> n D-Mannose (R01332, EC 3.2.1.78). Catalysed by mannan endo-1,4-beta-mannosidase: UB51_17340.
- L-Alanine <=> Pyruvate. L-Alanine + NAD+ + H2O <=> Pyruvate + Ammonia + NADH + H+ (R00396, EC 1.4.1.1). Catalysed by alanine dehydrogenase: UB51_20905.
- L-Alanine <=> D-Alanine (R00401, EC 5.1.1.1). Catalysed by alanine racemase: UB51_17120.
- 2,3-Dihydroxytoluene <=> 2-Hydroxy-6-keto-2,4-heptadienoate. 2,3-Dihydroxytoluene + Oxygen <=> 2-Hydroxy-6-keto-2,4-heptadienoate (R04089, EC 1.13.11.2). Catalysed by catechol 2,3-dioxygenase: UB51_25735.
- Formate <=> Oxalate. Oxalate <=> Formate + CO2 (R00522, EC 4.1.1.2). Catalysed by oxalate decarboxylase: UB51_09550.
- N(omega)-Hydroxyarginine <=> Nitric oxide. 2 N(omega)-Hydroxyarginine + Reduced flavodoxin + 2 Oxygen <=> 2 L-Citrulline + 2 Nitric oxide + Oxidized flavodoxin + 2 H2O (R11713, EC 1.14.14.47). Catalysed by nitric-oxide synthase, bacterial: UB51_20670.
- 4-Guanidinobutanamide <=> 4-Guanidinobutanoate. 4-Guanidinobutanamide + H2O <=> 4-Guanidinobutanoate + Ammonia (R03180, EC 3.5.1.4). Catalysed by amidase: UB51_02885, UB51_07390, UB51_23025.
- L-Arginine <=> N(omega)-Hydroxyarginine. 2 L-Arginine + 2 Reduced flavodoxin + 2 Oxygen <=> 2 N(omega)-Hydroxyarginine + 2 Oxidized flavodoxin + 2 H2O (R11712, EC 1.14.14.47). Catalysed by nitric-oxide synthase, bacterial: UB51_20670.
- L-Citrulline <=> L-Arginine. 2 L-Arginine + 3 Reduced flavodoxin + 4 Oxygen <=> 2 L-Citrulline + 2 Nitric oxide + 3 Oxidized flavodoxin + 4 H2O (R11711, EC 1.14.14.47). Catalysed by nitric-oxide synthase, bacterial: UB51_20670.
- Indole <=> L-Tryptophan. L-Serine + Indole <=> L-Tryptophan + H2O (R00674, EC 4.2.1.20). Catalysed by tryptophan synthase alpha chain: UB51_05520; tryptophan synthase beta chain: UB51_05515.
- Pyridoxamine phosphate <=> Pyridoxamine. ATP + Pyridoxamine <=> ADP + Pyridoxamine phosphate (R02493, EC 2.7.1.35). Catalysed by pyridoxine kinase: UB51_05875.
- D-Gluconic acid <=> 6-Phospho-D-gluconate. ATP + D-Gluconic acid <=> ADP + 6-Phospho-D-gluconate (R01737, EC 2.7.1.12). Catalysed by gluconokinase: UB51_00155, UB51_13920.
- O-Phospho-L-serine <=> L-Cysteine. O-Phospho-L-serine + Hydrogen sulfide <=> L-Cysteine + Orthophosphate (R07274, EC 2.5.1.47). Catalysed by cysteine synthase: UB51_20945, UB51_22425.
- Thymine <=> Thymidine. Thymidine + Orthophosphate <=> Thymine + 2-Deoxy-D-ribose 1-phosphate (R01570, EC 2.4.2.2). Catalysed by pyrimidine-nucleoside phosphorylase: deoA; purine/pyrimidine-nucleoside phosphorylase: UB51_16470.
- Thymidine <=> dTMP. ATP + Thymidine <=> ADP + dTMP (R01567, EC 2.7.1.21). Catalysed by thymidine kinase: UB51_05005.
- dTTP <=> dTMP. dTTP + H2O <=> dTMP + Diphosphate (R11323, EC 3.6.1.-). Catalysed by nucleoside triphosphate pyrophosphatase: UB51_02255.
- Thymidine <=> dTMP. dTMP + H2O <=> Thymidine + Orthophosphate (R01569, EC 3.1.3.5). Catalysed by 5'-nucleotidase: UB51_15330; 5'-nucleotidase / UDP-sugar diphosphatase: UB51_18095.
- 7,8-Diaminononanoate <=> 8-Amino-7-(carboxyamino)nonanoate. 7,8-Diaminononanoate + CO2 <=> 8-Amino-7-(carboxyamino)nonanoate (R12933, EC 6.3.3.3). Catalysed by dethiobiotin synthetase: UB51_10005.
- 3-Hydroxypimeloyl-CoA <=> 3-Oxopimeloyl-CoA. 3-Hydroxypimeloyl-CoA + NAD+ <=> 3-Oxopimeloyl-CoA + NADH + H+ (R05305, EC 1.1.1.35). Catalysed by 3-hydroxyacyl-CoA dehydrogenase: UB51_02980.
- 3-Oxopimeloyl-CoA <=> Glutaryl-CoA. 3-Oxopimeloyl-CoA + CoA <=> Glutaryl-CoA + Acetyl-CoA (R05586, EC 2.3.1.16). Catalysed by acetyl-CoA acyltransferase: UB51_02985.
- Biotin <=> Biotinyl-5'-AMP. ATP + Biotin <=> Diphosphate + Biotinyl-5'-AMP (R01074, EC 6.3.4.15). Catalysed by BirA family transcriptional regulator, biotin operon repressor / biotin---[acetyl-CoA-carboxylase] ligase: UB51_05660.
- Biotinyl-5'-AMP <=> Holo-[carboxylase]. Biotinyl-5'-AMP + Apo-[carboxylase] <=> AMP + Holo-[carboxylase] (R05145, EC 6.3.4.15). Catalysed by BirA family transcriptional regulator, biotin operon repressor / biotin---[acetyl-CoA-carboxylase] ligase: UB51_05660.
- HCO3- <=> CO2. HCO3- + H+ <=> CO2 + H2O (R10092, EC 4.2.1.1). Catalysed by carbonic anhydrase: UB51_07010.
- Starch <=> Dextrin. Starch <=> Dextrin + Maltose (R02112, EC 3.2.1.1, 3.2.1.133). Catalysed by alpha-amylase: UB51_21240; cyclomaltodextrinase / maltogenic alpha-amylase / neopullulanase: UB51_07560, UB51_24025.
- Cyclomaltodextrin <=> Maltodextrin. Cyclomaltodextrin + H2O <=> Maltodextrin (R03122, EC 3.2.1.54). Catalysed by cyclomaltodextrinase / maltogenic alpha-amylase / neopullulanase: UB51_07560, UB51_24025.
- Maltodextrin <=> Maltose. Maltodextrin + H2O <=> Maltose (R11262, EC 3.2.1.1, 3.2.1.133). Catalysed by alpha-amylase: UB51_21240; cyclomaltodextrinase / maltogenic alpha-amylase / neopullulanase: UB51_07560, UB51_24025.
- Maltose <=> D-Glucose. Maltose + Orthophosphate <=> D-Glucose + beta-D-Glucose 1-phosphate (R01555, EC 2.4.1.8). Catalysed by maltose phosphorylase: UB51_23965.
- S-Adenosyl-L-homocysteine <=> S-Inosyl-L-homocysteine. S-Adenosyl-L-homocysteine + H2O <=> S-Inosyl-L-homocysteine + Ammonia (R00193, EC 3.5.4.28). Catalysed by 5-methylthioadenosine/S-adenosylhomocysteine deaminase: UB51_05695.
- Tetrahydrobiopterin <=> 7,8-Dihydrobiopterin. Tetrahydrobiopterin + NADP+ <=> 7,8-Dihydrobiopterin + NADPH + H+ (R11765, EC 1.5.1.3). Catalysed by dihydrofolate reductase: UB51_07380.
- Naringenin <=> Naringenin 7-O-beta-D-glucoside. Naringenin 7-O-beta-D-glucoside + H2O <=> Naringenin + beta-D-Glucose (R13081, EC 3.2.1.21). Catalysed by beta-glucosidase: UB51_19130, UB51_23080, UB51_24880.
- (S)-4-Hydroxymandelonitrile <=> Dhurrin. Dhurrin + H2O <=> (S)-4-Hydroxymandelonitrile + beta-D-Glucose (R10035, EC 3.2.1.21). Catalysed by beta-glucosidase: UB51_19130, UB51_23080, UB51_24880.
- N-Acylsphingosine <=> Glucosylceramide. Glucosylceramide + H2O <=> D-Glucose + N-Acylsphingosine (R01498, EC 3.2.1.45). Catalysed by glucosylceramidase: UB51_10910.
- Reduced FMN <=> FMN. Reduced FMN + NADP+ <=> FMN + NADPH + H+ (R05706, EC 1.5.1.38). Catalysed by FMN reductase: UB51_24115; FMN reductase (NADPH): UB51_23915.
- Reduced FMN <=> Prenylated FMNH2. Dimethylallyl phosphate + Reduced FMN <=> Prenylated FMNH2 + Orthophosphate (R11225, EC 2.5.1.129). Catalysed by flavin prenyltransferase: UB51_05455.
- Propanoate <=> Propanoyl-CoA. ATP + Propanoate + CoA <=> AMP + Diphosphate + Propanoyl-CoA (R00925, EC 6.2.1.1). Catalysed by acetyl-CoA synthetase: UB51_04260, UB51_07865.
- Propanoate <=> Propanoyl phosphate. ATP + Propanoate <=> ADP + Propanoyl phosphate (R01353, EC 2.7.2.1). Catalysed by acetate kinase: UB51_05720.
- D-Tagatose 6-phosphate <=> D-Tagatose 1,6-bisphosphate. D-Tagatose 6-phosphate + ATP <=> D-Tagatose 1,6-bisphosphate + ADP (R03236, EC 2.7.1.11, 2.7.1.144). Catalysed by 6-phosphofructokinase 1: UB51_14325; tagatose 6-phosphate kinase: UB51_20440.
- D-Tagatose 6-phosphate <=> D-Tagatose 1,6-bisphosphate. CTP + D-Tagatose 6-phosphate <=> CDP + D-Tagatose 1,6-bisphosphate (R03237, EC 2.7.1.11). Catalysed by 6-phosphofructokinase 1: UB51_14325.
- D-Tagatose 6-phosphate <=> D-Tagatose 1,6-bisphosphate. UTP + D-Tagatose 6-phosphate <=> UDP + D-Tagatose 1,6-bisphosphate (R03238, EC 2.7.1.11). Catalysed by 6-phosphofructokinase 1: UB51_14325.
- D-Tagatose 6-phosphate <=> D-Tagatose 1,6-bisphosphate. ITP + D-Tagatose 6-phosphate <=> IDP + D-Tagatose 1,6-bisphosphate (R03239, EC 2.7.1.11). Catalysed by 6-phosphofructokinase 1: UB51_14325.
- myo-Inositol 4-phosphate <=> myo-Inositol. myo-Inositol 4-phosphate + H2O <=> myo-Inositol + Orthophosphate (R01186, EC 3.1.3.25). Catalysed by myo-inositol-1(or 4)-monophosphatase: UB51_10320, UB51_25910.
- Glycerone <=> Glycerol. Glycerol + NAD+ <=> Glycerone + NADH + H+ (R01034, EC 1.1.1.6). Catalysed by glycerol dehydrogenase: gldA (UB51_21695).
- 4-Aminobutyraldehyde <=> 4-Aminobutanoate. 4-Aminobutyraldehyde + NADP+ + H2O <=> 4-Aminobutanoate + NADPH + H+ (R01986, EC 1.2.1.3). Catalysed by aldehyde dehydrogenase (NAD+): UB51_20665.
- 4-Aminobutyraldehyde <=> 4-Aminobutanoate. 4-Aminobutyraldehyde + NAD+ + H2O <=> 4-Aminobutanoate + NADH + H+ (R02549, EC 1.2.1.3). Catalysed by aldehyde dehydrogenase (NAD+): UB51_20665.
- Putrescine <=> N-Acetylputrescine. Acetyl-CoA + Putrescine <=> CoA + N-Acetylputrescine (R01154, EC 2.3.1.57). Catalysed by diamine N-acetyltransferase: UB51_10430, UB51_19015.
- 5-Hydroxy-N-formylkynurenine <=> 5-Hydroxykynurenine. 5-Hydroxy-N-formylkynurenine + H2O <=> 5-Hydroxykynurenine + Formate (R04911, EC 3.5.1.9). Catalysed by arylformamidase: UB51_08645.
- 3,4-Dihydroxymandelaldehyde <=> 3,4-Dihydroxyphenylethyleneglycol. 3,4-Dihydroxyphenylethyleneglycol + NAD+ <=> 3,4-Dihydroxymandelaldehyde + NADH + H+ (R04880, EC 1.1.1.1). Catalysed by acetaldehyde dehydrogenase / alcohol dehydrogenase: UB51_04750.
- Creatinine <=> Creatine. Creatinine + H2O <=> Creatine (R01884, EC 3.5.2.10). Catalysed by creatinine amidohydrolase: UB51_11505.
- 3'-Phosphoadenylyl sulfate <=> Adenylyl sulfate. 3'-Phosphoadenylyl sulfate + H2O <=> Adenylyl sulfate + Orthophosphate (R00508, EC 3.1.3.7). Catalysed by bifunctional oligoribonuclease and PAP phosphatase NrnA: UB51_12390.
- Lactose <=> alpha-D-Glucose + D-Galactose. Lactose + H2O <=> alpha-D-Glucose + D-Galactose (R01678, EC 3.2.1.23). Catalysed by beta-galactosidase: UB51_23585.
- sn-Glycerol 3-phosphate <=> Glycerone phosphate. sn-Glycerol 3-phosphate + NAD+ <=> Glycerone phosphate + NADH + H+ (R00842, EC 1.1.1.94). Catalysed by glycerol-3-phosphate dehydrogenase (NAD(P)+): gpsA (UB51_05365).
- sn-Glycerol 3-phosphate <=> Glycerone phosphate. sn-Glycerol 3-phosphate + NADP+ <=> Glycerone phosphate + NADPH + H+ (R00844, EC 1.1.1.94). Catalysed by glycerol-3-phosphate dehydrogenase (NAD(P)+): gpsA.
- sn-Glycerol 3-phosphate <=> Glycerol. ATP + Glycerol <=> ADP + sn-Glycerol 3-phosphate (R00847, EC 2.7.1.30). Catalysed by glycerol kinase: glpK (UB51_05275).
- sn-Glycerol 3-phosphate <=> 1-Acyl-sn-glycerol 3-phosphate. Acyl phosphate + sn-Glycerol 3-phosphate <=> 1-Acyl-sn-glycerol 3-phosphate + Orthophosphate (R12241, EC 2.3.1.275). Catalysed by acyl phosphate:glycerol-3-phosphate acyltransferase: UB51_05360.
- 1,2-Diacyl-sn-glycerol <=> Phosphatidate. ATP + 1,2-Diacyl-sn-glycerol <=> ADP + Phosphatidate (R02240, EC 2.7.1.107). Catalysed by diacylglycerol kinase (ATP): UB51_00245.
- 1,2-Diacyl-sn-glycerol <=> 3-D-Glucosyl-1,2-diacylglycerol. UDP-glucose + 1,2-Diacyl-sn-glycerol <=> UDP + 3-D-Glucosyl-1,2-diacylglycerol (R02689, EC 2.4.1.315). Catalysed by processive 1,2-diacylglycerol beta-glucosyltransferase: UB51_15915, UB51_17985.
- 3-D-Glucosyl-1,2-diacylglycerol <=> Diglucosyldiacylglycerol. 3-D-Glucosyl-1,2-diacylglycerol + UDP-glucose <=> Diglucosyldiacylglycerol + UDP (R04377, EC 2.4.1.315). Catalysed by processive 1,2-diacylglycerol beta-glucosyltransferase: UB51_15915, UB51_17985.
- Diglucosyldiacylglycerol <=> Glycerophosphoglycoglycerolipid. Phosphatidylglycerol + Diglucosyldiacylglycerol <=> 1,2-Diacyl-sn-glycerol + Glycerophosphoglycoglycerolipid (R05081, EC 2.7.8.20). Catalysed by lipoteichoic acid synthase: UB51_14445.
- alpha-Kojibiosyldiacylglycerol <=> Glycerophosphoglycoglycerolipid. Phosphatidylglycerol + alpha-Kojibiosyldiacylglycerol <=> 1,2-Diacyl-sn-glycerol + Glycerophosphoglycoglycerolipid (R10849, EC 2.7.8.20). Catalysed by lipoteichoic acid synthase: UB51_14445.
- N-Acetyl-D-glucosamine 6-phosphate <=> D-Glucosamine 6-phosphate. N-Acetyl-D-glucosamine 6-phosphate + H2O <=> D-Glucosamine 6-phosphate + Acetate (R02059, EC 3.5.1.25). Catalysed by N-acetylglucosamine-6-phosphate deacetylase: UB51_01550, UB51_19090.
